Valine, leucine and isoleucine degradation - Vibrio sp. J383
KEGG pathway viz00280
Organism: Vibrio sp. J383 (Prokaryotes > Bacteria > other Gammaproteobacteria > Vibrio)
Derived from the reference map by orthology, which does not show that the pathway is active here.
Only part of this genome's gene assignments is listed here.
Class: Metabolism > Amino acid metabolism

## Reactions
  2-Methylbut-2-enoyl-CoA => (2S,3S)-3-Hydroxy-2-methylbutanoyl-CoA. (2S,3S)-3-Hydroxy-2-methylbutanoyl-CoA <=> 2-Methylbut-2-enoyl-CoA + H2O (R04204, EC 4.2.1.17). Catalysed by 3-hydroxyacyl-CoA dehydrogenase / enoyl-CoA hydratase / 3-hydroxybutyryl-CoA epimerase: fadJ (M4S28_05540); 3-hydroxyacyl-CoA dehydrogenase / enoyl-CoA hydratase / 3-hydroxybutyryl-CoA epimerase / enoyl-CoA isomerase: fadB (M4S28_01440).
  (2S,3S)-3-Hydroxy-2-methylbutanoyl-CoA <=> 2-Methylacetoacetyl-CoA. (2S,3S)-3-Hydroxy-2-methylbutanoyl-CoA + NAD+ <=> 2-Methylacetoacetyl-CoA + NADH + H+ (R04203, EC 1.1.1.35). Catalysed by 3-hydroxyacyl-CoA dehydrogenase / enoyl-CoA hydratase / 3-hydroxybutyryl-CoA epimerase: fadJ; 3-hydroxyacyl-CoA dehydrogenase / enoyl-CoA hydratase / 3-hydroxybutyryl-CoA epimerase / enoyl-CoA isomerase: fadB.
  2-Methylacetoacetyl-CoA => Propanoyl-CoA + Acetyl-CoA. Propanoyl-CoA + Acetyl-CoA <=> CoA + 2-Methylacetoacetyl-CoA (R00927, EC 2.3.1.16). Catalysed by acetyl-CoA acyltransferase: fadA (M4S28_01435), fadI (M4S28_05535).
  Acetyl-CoA <=> Acetoacetyl-CoA. 2 Acetyl-CoA <=> CoA + Acetoacetyl-CoA (R00238, EC 2.3.1.16). Catalysed by acetyl-CoA acyltransferase: fadA, fadI.
  2-Methylprop-2-enoyl-CoA => (S)-3-Hydroxyisobutyryl-CoA. 2-Methylprop-2-enoyl-CoA + H2O <=> (S)-3-Hydroxyisobutyryl-CoA (R04224, EC 4.2.1.17). Catalysed by 3-hydroxyacyl-CoA dehydrogenase / enoyl-CoA hydratase / 3-hydroxybutyryl-CoA epimerase: fadJ; 3-hydroxyacyl-CoA dehydrogenase / enoyl-CoA hydratase / 3-hydroxybutyryl-CoA epimerase / enoyl-CoA isomerase: fadB.
  3-Methylcrotonyl-CoA <=> 3-Hydroxyisovaleryl-CoA. 3-Hydroxyisovaleryl-CoA <=> 3-Methylcrotonyl-CoA + H2O (R04137, EC 4.2.1.17). Catalysed by 3-hydroxyacyl-CoA dehydrogenase / enoyl-CoA hydratase / 3-hydroxybutyryl-CoA epimerase: fadJ; 3-hydroxyacyl-CoA dehydrogenase / enoyl-CoA hydratase / 3-hydroxybutyryl-CoA epimerase / enoyl-CoA isomerase: fadB.
